Pyrimidine metabolism in Frateuria aurantia (strain ATCC 33424 / DSM 6220 / NBRC 3245 / NCIMB 13370)
Subsystem of Path2Models BMID000000140422, a genome-scale metabolic model of Frateuria aurantia (strain ATCC 33424 / DSM 6220 / NBRC 3245 / NCIMB 13370). It holds 49 reactions and 40 genes.
The model assigns no subsystems; reactions are grouped by the KEGG pathway of their KEGG reaction, so a group may be only a fragment of its pathway. Arrows are two-way because the pipeline did not curate directions.

1. ATP:UMP phosphotransferase, EC 2.7.4.14, 2.7.4.22, 2.7.4.25, 2.7.4.4
   UDP + ADP <=> ATP + UMP(2-)  (intracellular)
   Genes: Fraau_0721 or Fraau_1356

2. UMP:diphosphate phospho-alpha-D-ribosyltransferase, EC 2.4.2.9
   uracil + 5-phosphoribosyl diphosphate <=> diphosphate(3-) + UMP(2-)  (intracellular)
   Genes: Fraau_2372

3. Orotidine-5'-phosphate:diphosphate phospho-alpha-D-ribosyl-transferase, EC 2.4.2.10
   orotate + 5-phosphoribosyl diphosphate <=> diphosphate(3-) + orotidine 5'-phosphate(3-)  (intracellular)
   Genes: Fraau_0053

4. orotidine-5'-phosphate carboxy-lyase (UMP-forming), EC 4.1.1.23
   H(+) + orotidine 5'-phosphate(3-) <=> CO(2) + UMP(2-)  (intracellular)
   Genes: Fraau_0442

5. Uridine 5'-monophosphate phosphohydrolase, EC 3.1.3.1, 3.1.3.2, 3.1.3.25, 3.1.3.31, 3.1.3.5, 3.1.4.16
   H2O + UMP(2-) <=> uridine + phosphate  (intracellular)
   Genes: Fraau_1872

6. Cytidine aminohydrolase, EC 3.5.4.5
   H(+) + H2O + cytidine <=> NH4(+) + uridine  (intracellular)
   Genes: Fraau_0274

7. UTP:ammonia ligase (ADP-forming), EC 6.3.4.2
   2 H(+) + CTP(3-) + ADP + phosphate <=> UTP (3-) + NH4(+) + ATP  (intracellular)
   Genes: Fraau_1882

8. Cytosine aminohydrolase, EC 3.5.4.1
   H(+) + H2O + cytosine <=> NH4(+) + uracil  (intracellular)
   Genes: Fraau_1682

9. dCMP aminohydrolase, EC 3.5.4.12, 3.5.4.14
   H(+) + H2O + dCMP(2-) <=> NH4(+) + dUMP  (intracellular)
   Genes: Fraau_1253

10. dUTP nucleotidohydrolase, EC 3.6.1.19, 3.6.1.23
   H2O + dUTP(3-) <=> H(+) + diphosphate(3-) + dUMP  (intracellular)
   Genes: Fraau_3263 or Fraau_0409

11. ATP:dUMP phosphotransferase, EC 2.7.4.14, 2.7.4.22, 2.7.4.25, 2.7.4.4, 2.7.4.9, 2.7.4.-
   dUDP + ADP <=> dUMP + ATP  (intracellular)
   Genes: Fraau_1402

12. ATP:deoxyuridine 5'-phosphotransferase, EC 2.7.1.21, 2.7.1.76
   H(+) + dUMP + ADP <=> ATP + 2'-deoxyuridine  (intracellular)
   Genes: Fraau_3231

13. Deoxycytidine aminohydrolase, EC 3.5.4.14, 3.5.4.5
   H(+) + H2O + 2'-deoxycytidine <=> NH4(+) + 2'-deoxyuridine  (intracellular)
   Genes: Fraau_0274

14. 5-Methylcytosine aminohydrolase, EC 3.5.4.1
   H(+) + H2O + 5-methylcytosine <=> NH4(+) + thymine  (intracellular)
   Genes: Fraau_1682

15. 5,10-Methylenetetrahydrofolate:dUMP C-methyltransferase, EC 2.1.1.45
   (6R)-5,10-methylenetetrahydrofolate + dUMP <=> dTMP + dihydrofolate(2-)  (intracellular)
   Genes: Fraau_1542

16. ATP:dTMP phosphotransferase, EC 2.7.4.12, 2.7.4.9
   dTDP + ADP <=> dTMP + ATP  (intracellular)
   Genes: Fraau_1402

17. Thymidylate 5'-phosphohydrolase, EC 3.1.3.35, 3.1.3.5
   H2O + dTMP <=> thymidine + phosphate  (intracellular)
   Genes: Fraau_1872

18. ATP:thymidine 5'-phosphotransferase, EC 2.7.1.21
   H(+) + dTMP + ADP <=> ATP + thymidine  (intracellular)
   Genes: Fraau_3231

19. UTP:RNA uridylyltransferase, EC 2.7.7.48, 2.7.7.52, 2.7.7.6
   diphosphate(3-) + A 3'-phosphopolynucleotide <=> UTP (3-) + A 3'-phosphopolynucleotide  (intracellular)
   Genes: Fraau_0420 or Fraau_0646 or Fraau_0647 or Fraau_0682

20. polyribonucleotide:phosphate uridylyltransferase, EC 2.7.7.8
   UDP + A 3'-phosphopolynucleotide <=> A 3'-phosphopolynucleotide + phosphate  (intracellular)
   Genes: Fraau_1096

21. CTP:RNA cytidylyltransferase (DNA-directed), EC 2.7.7.48, 2.7.7.6
   A 3'-phosphopolynucleotide + CTP(3-) <=> diphosphate(3-) + A 3'-phosphopolynucleotide  (intracellular)
   Genes: Fraau_0420 or Fraau_0646 or Fraau_0647 or Fraau_0682

22. polyribonucleotide:phosphate cytidylyltransferase, EC 2.7.7.8
   CDP + A 3'-phosphopolynucleotide <=> A 3'-phosphopolynucleotide + phosphate  (intracellular)
   Genes: Fraau_1096

23. Deoxycytidine triphosphate:DNA deoxynucleotidyltransferase (DNA-directed), EC 2.7.7.7
   diphosphate(3-) + DNA <=> dCTP(3-) + DNA  (intracellular)
   Genes: Fraau_0002 or Fraau_0708 or Fraau_1383 or Fraau_1403 or Fraau_1561 or Fraau_2413 or Fraau_2497 or Fraau_2947

24. ATP:dCDP phosphotransferase, EC 2.7.4.6
   H(+) + ATP + dCDP <=> dCTP(3-) + ADP  (intracellular)
   Genes: Fraau_2018

25. deoxythymidine triphosphate:DNA deoxynucleotidyltransferase (DNA-directed), EC 2.7.7.7
   diphosphate(3-) + DNA <=> dTTP(3-) + DNA  (intracellular)
   Genes: Fraau_0002 or Fraau_0708 or Fraau_1383 or Fraau_1403 or Fraau_1561 or Fraau_2413 or Fraau_2497 or Fraau_2947

26. ATP:dTDP phosphotransferase, EC 2.7.4.6
   H(+) + dTDP + ATP <=> dTTP(3-) + ADP  (intracellular)
   Genes: Fraau_2018

27. Uridine triphosphate pyrophosphohydrolase, EC 3.1.3.31, 3.1.4.1, 3.6.1.19, 3.6.1.23, 3.6.1.8, 3.6.1.9
   H(+) + diphosphate(3-) + UMP(2-) <=> UTP (3-) + H2O  (intracellular)
   Genes: Fraau_2316 or Fraau_0409

28. ATP:UDP phosphotransferase, EC 2.7.4.6
   H(+) + UDP + ATP <=> UTP (3-) + ADP  (intracellular)
   Genes: Fraau_2018

29. UTP:L-glutamine amido-ligase (ADP-forming), EC 6.3.4.2
   2 H(+) + CTP(3-) + ADP + L-glutamate + phosphate <=> UTP (3-) + H2O + ATP + L-glutamine zwitterion  (intracellular)
   Genes: Fraau_1882

30. hydrogen-carbonate:L-glutamine amido-ligase (ADP-forming, carbamate-phosphorylating), EC 6.3.5.5
   H2O + 2 ATP + L-glutamine zwitterion + bicarbonate <=> 2 H(+) + carbamoyl phosphate(2-) + 2 ADP + L-glutamate + phosphate  (intracellular)
   Genes: Fraau_1345 or Fraau_1346

31. carbamoyl-phosphate:L-aspartate carbamoyltransferase, EC 2.1.3.2
   H(+) + N-carbamoyl-L-aspartate(2-) + phosphate <=> carbamoyl phosphate(2-) + L-aspartate(1-)  (intracellular)
   Genes: Fraau_2328

32. CTP diphosphohydrolase (diphosphate-forming), EC 3.6.1.-, 3.6.1.19, 3.6.1.8
   H2O + CTP(3-) <=> H(+) + diphosphate(3-) + CMP  (intracellular)
   Genes: Fraau_2316

33. UDP-glucose glucophosphohydrolase, EC 3.6.1.45, 3.6.1.8, 3.6.1.9
   H2O + UDP-D-glucose(2-) <=> 2 H(+) + UMP(2-) + alpha-D-glucose 1-phosphate(2-)  (intracellular)
   Genes: Fraau_2316

34. (S)-dihydroorotate:fumarate oxidoreductase, EC 1.3.98.1
   orotate + succinate(2-) <=> (S)-dihydroorotate + fumarate(2-)  (intracellular)
   Genes: Fraau_1087

35. (S)-dihydroorotate amidohydrolase, EC 3.5.2.3
   H2O + (S)-dihydroorotate <=> H(+) + N-carbamoyl-L-aspartate(2-)  (intracellular)
   Genes: Fraau_2166

36. (S)-dihydroorotate:quinone oxidoreductase, EC 1.3.5.2
   orotate + a quinol <=> a quinone + (S)-dihydroorotate  (intracellular)
   Genes: Fraau_1087

37. (S)-dihydroorotate:NAD+ oxidoreductase, EC 1.3.1.14, 1.3.3.2, 1.3.99.11
   H(+) + NADH(2-) + orotate <=> (S)-dihydroorotate + NAD(+)  (intracellular)
   Genes: Fraau_1087

38. ATP:CDP phosphotransferase, EC 2.7.4.3, 2.7.4.6
   H(+) + CDP + ATP <=> CTP(3-) + ADP  (intracellular)
   Genes: Fraau_2018

39. ATP:CMP phosphotransferase, EC 2.7.4.14, 2.7.4.25, 2.7.4.3
   CDP + ADP <=> ATP + CMP  (intracellular)
   Genes: Fraau_1356

40. Cytidine-5'-monophosphate phosphohydrolase, EC 3.1.3.1, 3.1.3.2, 3.1.3.5
   H2O + CMP <=> cytidine + phosphate  (intracellular)
   Genes: Fraau_1872

41. 2',3'-Cyclic UMP 3'-nucleotidohydrolase, EC 3.1.4.16
   H2O + 2',3'-cyclic UMP <=> H(+) + 3'-UMP  (intracellular)
   Genes: Fraau_3183

42. 2',3'-Cyclic CMP 3'-nucleotidohydrolase, EC 3.1.4.16
   H2O + 2',3'-cyclic CMP <=> H(+) + 3'-CMP  (intracellular)
   Genes: Fraau_3183

43. 2'-Deoxyuridine 5'-diphosphate:oxidized-thioredoxin 2'-oxidoreductase, EC 1.17.4.1
   thioredoxin + UDP <=> thioredoxin disulfide + H2O + dUDP  (intracellular)
   Genes: Fraau_0132 or Fraau_0133 or Fraau_0588

44. ATP:dUDP phosphotransferase, EC 2.7.4.6
   H(+) + ATP + dUDP <=> dUTP(3-) + ADP  (intracellular)
   Genes: Fraau_2018

45. NADPH:oxidized-thioredoxin oxidoreductase, EC 1.6.4.5, 1.8.1.9
   H(+) + thioredoxin disulfide + NADPH <=> thioredoxin + NADP(+)  (intracellular)
   Genes: Fraau_0853

46. 2'-Deoxycytidine diphosphate:oxidized-thioredoxin 2'-oxidoreductase, EC 1.17.4.1
   thioredoxin + CDP <=> thioredoxin disulfide + H2O + dCDP  (intracellular)
   Genes: Fraau_0132 or Fraau_0133 or Fraau_0588

47. ATP:dCMP phosphotransferase, EC 2.7.4.14, 2.7.4.25, 2.7.4.-
   dCDP + ADP <=> dCMP(2-) + ATP  (intracellular)
   Genes: Fraau_1356

48. 2'-Deoxycytidine 5'-monophosphate phosphohydrolase, EC 3.1.3.-, 3.1.3.5
   H2O + dCMP(2-) <=> 2'-deoxycytidine + phosphate  (intracellular)
   Genes: Fraau_1872

49. dCDP nucleotidohydrolase, EC 3.6.1.12, 3.6.1.15, 3.6.1.19, 3.6.1.6, 3.6.1.9
   H2O + dCDP <=> H(+) + dCMP(2-) + phosphate  (intracellular)
   Genes: Fraau_1356

Genes: Fraau_0132, Fraau_0133, Fraau_0588, Fraau_0721, Fraau_1356, Fraau_1345, Fraau_1346, Fraau_2328, Fraau_2166, Fraau_1087, Fraau_0053, Fraau_1096, Fraau_0420, Fraau_0646, Fraau_0647, Fraau_0682, Fraau_2018, Fraau_1882, Fraau_2372, Fraau_1872, Fraau_0274, Fraau_1682, Fraau_0853, Fraau_0002, Fraau_0708, Fraau_1383, Fraau_1403, Fraau_1561, Fraau_2413, Fraau_2497, Fraau_2947, Fraau_1253, Fraau_3263, Fraau_0409, Fraau_1402, Fraau_3231, Fraau_1542, Fraau_0442, Fraau_2316, Fraau_3183